iOSDD (erolkavvas/iEK1011_materials): Membrane Metabolism
Organism: Mycobacterium tuberculosis H37Rv
80 reactions and 41 genes.

reaction | equation | compartment | EC | gene rule | PMID
D-alanine-D-alanine dipeptidase | H2O + D-Alanyl-D-alanine => 2 ala-D | cytosol | 3.4.13.22 | dacB1 | -
ARI | 5-phosphoarabinose pyrophosphate <=> 5-Phospho-alpha-D-ribose 1-diphosphate | cytosol | - | - | -
CDP-Diacylglycerol pyrophostatase (n-C16:0) | H2O + CDP-1,2-dihexadecanoylglycerol => 2 H+ + 1,2-dihexadecanoyl-sn-glycerol 3-phosphate + CMP C9H12N3O8P | cytosol | 3.6.1.26 | cdh | -
CDP-Diacylglycerol pyrophostatase (C16:0, C19:0) | H2O + Cdp diacylglycerol (C16:0, C19:0) => 2 H+ + 1,2-sn-glycerol 3-phosphate + CMP C9H12N3O8P | cytosol | - | cdh | -
CDPPT160 | CDP-1,2-dihexadecanoylglycerol + Myo-Inositol => H+ + CMP C9H12N3O8P + Phosphatidyl 1D myo inositol | cytosol | - | pgsA1 | -
Chorismate pyruvate lyase | Chorismate => 4-Hydroxybenzoate + Pyruvate | cytosol | 4.1.3.40 | Rv2949c | -
AACPS11 | ATP C10H12N5O13P3 + ACP + 4-Hydroxybenzoate => AMP C10H12N5O7P + Diphosphate + 4-hydroxybenzoyl ACP | cytosol | - | - | -
FASPHDCA | 24 H+ + 16 NADPH + 4-hydroxybenzoyl ACP + 8 Malonyl-[acyl-carrier protein] => 8 H2O + 16 NADP+ + 8 ACP + 8 CO2 + Phenol palmitic acid ACP | cytosol | - | - | -
ARACHTA | ACP + Arachidyl coenzyme A <=> CoA + Eicosanoyl-ACP (n-C20:0) | cytosol | - | - | -
PREPTHS | 14 H+ + 10 NADPH + 2 Malonyl CoA C24H33N7O19P3S + Eicosanoyl-ACP (n-C20:0) + 2 (S)-Methylmalonyl-CoA => 5 H2O + 10 NADP+ + 4 CoA + 2 CO2 + Phthiocerol precursor bound ACP | cytosol | - | ppsA and ppsB and ppsC and ppsD and ppsE | -
PREPHACPH | H2O + Phthiocerol precursor bound ACP => H+ + ACP + Phthiocerol precursor | cytosol | - | tesA | -
PREPTTA | ACP + Phthiocerol precursor bound coenzyme A <=> CoA + Phthiocerol precursor bound ACP | cytosol | - | - | -
FACOALPREPH | ATP C10H12N5O13P3 + CoA + Phthiocerol precursor <=> AMP C10H12N5O7P + Diphosphate + Phthiocerol precursor bound coenzyme A | cytosol | - | fadD26 | -
PHTHDLS | H+ + Phthiocerol precursor => CO2 + Phthiodolone | cytosol | - | - | -
PHTHS | NADPH + S-Adenosyl-L-methionine + Phthiodolone => NADP+ + S-Adenosyl-L-homocysteine + Phthiocerol A | cytosol | - | - | -
PDIMAS | 2 H+ + 2 Tetra-methyl octacosanoate + Phthiocerol A => 2 H2O + Phthiocerol dimycocerosate A (Mtb) | cytosol | - | fadD28 | -
PREPTHS2 | 14 H+ + 10 NADPH + 2 Malonyl CoA C24H33N7O19P3S + Phenol palmitic acid ACP + 2 (S)-Methylmalonyl-CoA => 5 H2O + 10 NADP+ + 4 CoA + 2 CO2 + Phenolic phthiocerol precursor bound ACP | cytosol | - | ppsA and ppsB and ppsC and ppsD and ppsE | -
PREPPACPH | H2O + Phenolic phthiocerol precursor bound ACP => H+ + ACP + Phenolic phthiocerol precursor | cytosol | - | tesA | -
PHTHDLS2 | H+ + Phenolic phthiocerol precursor => CO2 + Phenolic phthiodiolone | cytosol | - | - | -
PHTHS2 | NADPH + S-Adenosyl-L-methionine + Phenolic phthiodiolone => NADP+ + S-Adenosyl-L-homocysteine + Phenolphtiocerol | cytosol | - | - | -
PPDIMAS | 2 H+ + 2 Tetra-methyl octacosanoate + Phenolphtiocerol => 2 H2O + Phenol phthiocerol dimycocerosate (Mtb) | cytosol | - | fadD28 | -
DCPT2 | decd-tb + 5-phosphoarabinose pyrophosphate => Diphosphate + decdpa-tb | cytosol | - | - | -
DCPDPP2 | H2O + decdpa-tb => Phosphate + decda-tb | cytosol | - | - | -
Fatty-acid--CoA ligase | ATP C10H12N5O13P3 + CoA + Arachidic acid <=> AMP C10H12N5O7P + Diphosphate + Arachidyl coenzyme A | cytosol | - | fadD23 or fadD24 | -
FACOALPHDCA | ATP C10H12N5O13P3 + CoA + Phenol palmitic acid <=> AMP C10H12N5O7P + Diphosphate + Phenol palmitic coenzyme A | cytosol | - | - | -
FASm1601 | Hexadecanoate (n-C16:0) + 3 H+ + 2 NADPH + (S)-Methylmalonyl-CoA => H2O + 2 NADP+ + CoA + CO2 + Methyl octadecanoate | cytosol | - | pks17 and pks8 | -
FASm1801 | 3 H+ + 2 NADPH + (S)-Methylmalonyl-CoA + Methyl octadecanoate => H2O + 2 NADP+ + CoA + CO2 + Di-methyl arachic acid | cytosol | - | pks17 and pks8 | -
FASm2001 | 3 H+ + 2 NADPH + (S)-Methylmalonyl-CoA + Di-methyl arachic acid => H2O + 2 NADP+ + CoA + CO2 + Tri-methyl behenic acid | cytosol | - | pks17 and pks8 | -
FASm2201 | 3 H+ + 2 NADPH + (S)-Methylmalonyl-CoA + Tri-methyl behenic acid => H2O + 2 NADP+ + CoA + CO2 + Tri-methyl lignoceric acid | cytosol | - | mas | -
FASm2401 | 3 H+ + 2 NADPH + (S)-Methylmalonyl-CoA + Tri-methyl lignoceric acid => H2O + 2 NADP+ + CoA + CO2 + Penta-methyl hexacosanoate | cytosol | - | mas | -
FASm2601 | 3 H+ + 2 NADPH + (S)-Methylmalonyl-CoA + Penta-methyl hexacosanoate => H2O + 2 NADP+ + CoA + CO2 + Hexa-methyl octacosanoate | cytosol | - | mas | -
FASm2801 | 3 H+ + 2 NADPH + (S)-Methylmalonyl-CoA + Hexa-methyl octacosanoate => H2O + 2 NADP+ + CoA + CO2 + Hepta-methyl triacontanoic acid (C30:0, plus 7 methyl branches) | cytosol | - | mas | -
FASm3001 | 3 H+ + 2 NADPH + (S)-Methylmalonyl-CoA + Hepta-methyl triacontanoic acid (C30:0, plus 7 methyl branches) => H2O + 2 NADP+ + CoA + CO2 + Octa-methyl dotriacontanoic acid (C32:0 with 7 methyl branches) | cytosol | - | mas | -
TATS | Hexadecanoate (n-C16:0) + 4 H+ + 2 Octa-methyl tetracontatricosanoic acid (C34:0, 8 methyl-branched carbons) + Hepta-methyl triacontanoic acid (C30:0, plus 7 methyl branches) + Trehalose => 4 H2O + Tetra-acyl trehalose | cytosol | - | - | -
TATSO | Hexadecanoate (n-C16:0) + 4 H+ + 2 Octa-methyl tetracontatricosanoic acid (C34:0, 8 methyl-branched carbons) + Hepta-methyl triacontanoic acid (C30:0, plus 7 methyl branches) + Trehalose 2 sulfate => 4 H2O + Sulfonated tetra-acyl trehalose | cytosol | - | - | -
FASm180 | 15 H+ + 10 NADPH + 4 Malonyl CoA C24H33N7O19P3S + Octanoate (n-C8:0) + (S)-Methylmalonyl-CoA => 5 H2O + 10 NADP+ + 10-methylstearic acid + 5 CoA + 5 CO2 | cytosol | - | pks17 and pks8 | -
FASm2002 | Octadecanoate (n-C18:0) + 3 H+ + 2 NADPH + (S)-Methylmalonyl-CoA => H2O + 2 NADP+ + CoA + CO2 + Methyl arachidic acid | cytosol | - | pks17 and pks8 | -
FASm2202 | 3 H+ + 2 NADPH + (S)-Methylmalonyl-CoA + Methyl arachidic acid => H2O + 2 NADP+ + CoA + CO2 + Di-methyl behenic acid | cytosol | - | mas | -
FASm2402 | 3 H+ + 2 NADPH + (S)-Methylmalonyl-CoA + Di-methyl behenic acid => H2O + 2 NADP+ + CoA + CO2 + Tri-methyl lignoceric acid | cytosol | - | mas | -
FASm2602 | 3 H+ + 2 NADPH + (S)-Methylmalonyl-CoA + Tri-methyl lignoceric acid => H2O + 2 NADP+ + CoA + CO2 + Tetra-methyl hexacosanoate | cytosol | - | mas | -
FASm2802 | 3 H+ + 2 NADPH + (S)-Methylmalonyl-CoA + Tetra-methyl hexacosanoate => H2O + 2 NADP+ + CoA + CO2 + Penta-methyl octacosanoate | cytosol | - | mas | -
FASm300 | 3 H+ + 2 NADPH + (S)-Methylmalonyl-CoA + Penta-methyl octacosanoate => H2O + 2 NADP+ + CoA + CO2 + Hexa-methyl triacontanoic acid (C30:0, plus 6 methyl branches) | cytosol | - | mas | -
FASm320 | 3 H+ + 2 NADPH + (S)-Methylmalonyl-CoA + Hexa-methyl triacontanoic acid (C30:0, plus 6 methyl branches) => H2O + 2 NADP+ + CoA + CO2 + Hepta-methyl dotriacontanoic acid (7 methyl branches) | cytosol | - | mas | -
FASm340 | 3 H+ + 2 NADPH + (S)-Methylmalonyl-CoA + Hepta-methyl dotriacontanoic acid (7 methyl branches) => H2O + 2 NADP+ + CoA + CO2 + Octa-methyl tetracontatricosanoic acid (C34:0, 8 methyl-branched carbons) | cytosol | - | mas | -
FAH4 | H+ + NADPH + O2 + Octa-methyl tetracontatricosanoic acid (C34:0, 8 methyl-branched carbons) => H2O + NADP+ + 10 hydroxy octa-methyl tetracontatricosanoic acid (C34:0, 8 methyl-branched carbons, 1 hydroxylated carbon) | cytosol | - | - | -
PATS | Octadecanoate (n-C18:0) + 5 H+ + 4 Tri-methyl lignoceric acid + Trehalose => 5 H2O + Penta-acyl trehalose | cytosol | - | - | -
TRIATS | 2 Octadecanoate (n-C18:0) + 3 H+ + Tri-methyl lignoceric acid + Trehalose => 3 H2O + Tri-acyl trehalose | cytosol | - | - | -
FASm220 | 3 H+ + 2 NADPH + Arachidic acid + (S)-Methylmalonyl-CoA => H2O + 2 NADP+ + CoA + CO2 + Methyl behenic acid | cytosol | - | mas | -
FASm240 | 3 H+ + 2 NADPH + (S)-Methylmalonyl-CoA + Methyl behenic acid => H2O + 2 NADP+ + CoA + CO2 + Dimethyl lignoceric acid | cytosol | - | mas | -
FASm260 | 3 H+ + 2 NADPH + (S)-Methylmalonyl-CoA + Dimethyl lignoceric acid => H2O + 2 NADP+ + CoA + CO2 + Tri-methyl hexacosanoate | cytosol | - | mas | -
FASm280 | 3 H+ + 2 NADPH + (S)-Methylmalonyl-CoA + Tri-methyl hexacosanoate => H2O + 2 NADP+ + CoA + CO2 + Tetra-methyl octacosanoate | cytosol | - | mas | -
GGLUCT2 | 5 L Glutamyl L alanine C8H13N2O5 => ala-L + 5-Oxoproline | cytosol | - | - | -
GMT1 | decd-tb + GDP-D-mannose => GDP C10H12N5O11P2 + decdman1p-tb | cytosol | - | ppm1 | -
GMT2 | 3 GDP-D-mannose + harab-D => 3 H+ + 3 GDP C10H12N5O11P2 + mharab-D | cytosol | - | ppm1 | -
ARABF | 12 arab-D + 8 mharab-D + 12 tarab-D => 32 H2O + Arabinan complex (Mtb) | cytosol | - | - | -
PGLS | 4 S-Adenosyl-L-methionine + Fucose rhamnose rhamnose phenol phthiocerol dimycocerosate (Mtb) => 4 H+ + 4 S-Adenosyl-L-homocysteine + Phenolic glycolipid (Mtb) | cytosol | - | - | -
Phosphatidylglycerol phosphate phosphatase (n-C16:0) | H2O + Phosphatidylglycerophosphate (dihexadecanoyl, n-C16:0) => Phosphate + Phosphatidylglycerol (dihexadecanoyl, n-C16:0) | cytosol | 3.1.3.27 | - | -
Phosphatidylglycerol synthase (C16:0,C19:0) | Cdp diacylglycerol (C16:0, C19:0) + Glycerol 3-phosphate => H+ + CMP C9H12N3O8P + Phosphatidylglycerophosphate (hexadecanoyl, tuberculostearoyl, C16:0, C19:0) | cytosol | - | pgsA3 or pgsA2 | -
Phosphatidylglycerol phosphate phosphatase (C16:0, C19:0) | H2O + Phosphatidylglycerophosphate (hexadecanoyl, tuberculostearoyl, C16:0, C19:0) => Phosphate + Phosphatidylglycerol (hexadecanoyl, methylstearoyl) | cytosol | - | - | -
CLPNS160190 | 2 Phosphatidylglycerol (hexadecanoyl, methylstearoyl) <=> Cardiolipin (dihexadecanoyl, dimethylstearoyl) + Glycerol | cytosol | - | - | -
SALCS | Chorismate => Pyruvate + Salicylate | cytosol | - | mbtI | -
MCBTS | ATP C10H12N5O13P3 + H+ + 2 O2 + (R)-3-Hydroxybutanoate + 2 lys-L + Octadecenoyl-CoA (n-C18:1CoA) + Salicylate + thr-L => 5 H2O + Phosphate + CoA + CO2 + ADP C10H12N5O10P2 + Mycobactin S | cytosol | - | mbtG and mbtF and mbtE and mbtD and mbtC and mbtB and mbtA | -
MCBTS2 | ATP C10H12N5O13P3 + H+ + 2 O2 + (R)-3-Hydroxybutanoate + ser-L + 2 lys-L + Octadecenoyl-CoA (n-C18:1CoA) + Salicylate => 5 H2O + Phosphate + CoA + CO2 + ADP C10H12N5O10P2 + Mycobactin T | cytosol | - | mbtG and mbtF and mbtE and mbtD and mbtC and mbtB and mbtA | -
MCBTS3 | ATP C10H12N5O13P3 + 2 NADP+ + 3.5 O2 + (R)-3-Hydroxybutanoate + ser-L + 2 lys-L + Octanoyl-CoA (n-C8:0CoA) + Salicylate => 5 H2O + Phosphate + 2 H+ + 2 NADPH + CoA + CO2 + ADP C10H12N5O10P2 + Carboxymycobactin T (R=8 carbon, final carbon is carboxyl group) | cytosol | - | mbtG and mbtF and mbtE and mbtD and mbtC and mbtB and mbtA | -
Alpha,alpha-trehalose-phosphate synthase (UDP-forming) | D-Glucose 6-phosphate + UDPglucose => H+ + UDP C9H11N2O12P2 + Alpha,alpha'-Trehalose 6-phosphate | cytosol | 2.4.1.15 | otsA | -
Trehalose-phosphatase | H2O + Alpha,alpha'-Trehalose 6-phosphate => Phosphate + Trehalose | cytosol | 3.1.3.12 | otsB1 and otsB2 | -
Trehalose sulfotransferase | 3'-Phosphoadenylyl sulfate + Trehalose => H+ + Adenosine 3',5'-bisphosphate + Trehalose 2 sulfate | cytosol | 2.8.2.37 | Rv1373 or Rv0295c or Rv3529c or Rv2267c | -
UDP-MurNAc Hydroxylase | H+ + NADPH + O2 + UDP-N-acetylmuramate => H2O + NADP+ + UDP-N-glycolylmuramate | cytosol | - | Rv3818 | -
Sedoheptulose 7-phosphate isomerase | Sedoheptulose 7-phosphate => D-Glycero-D-manno-heptose 7-phosphate | cytosol | 5.3.1.28 | gmhA | -
AH7PK | ATP C10H12N5O13P3 + D-Glycero-D-manno-heptose 7-phosphate => ADP C10H12N5O10P2 + D-Glycero-D-manno-heptose 1,7-bisphosphate | cytosol | - | hddA | -
ABH17BPP_a | H2O + D-Glycero-D-manno-heptose 1,7-bisphosphate => Phosphate + D-Glycero-D-manno-heptose 1-phosphate | cytosol | - | gmhB | -
MAN1PT3 | GTP C10H12N5O14P3 + D-Glycero-D-manno-heptose 1-phosphate => Diphosphate + gamgdp-D | cytosol | - | manB | -
ABH17BPP_b | H2O + D-Glycero-D-manno-heptose 1,7-bisphosphate => Phosphate + gbmh1p-D | cytosol | - | gmhB | -
H1PAT_b | ATP C10H12N5O13P3 + gbmh1p-D => Diphosphate + adphep-DD | cytosol | - | - | -
HEADP_b | H+ + NADP+ + adphep-DD => NADPH + adphep-LD | cytosol | - | - | -
BH7PK | ATP C10H12N5O13P3 + D-Glycero-D-manno-heptose 7-phosphate => ADP C10H12N5O10P2 + gbmh17p-D | cytosol | - | - | -
CDAPPA190 | H2O + Cdp diacylglycerol (C19:0, C19:0) => 2 H+ + 1,2-sn-glycerol 3-phosphate + CMP C9H12N3O8P | cytosol | - | cdh | -
DASYN190190 | H+ + 1,2-sn-glycerol 3-phosphate + CTP C9H12N3O14P3 => Diphosphate + Cdp diacylglycerol (C19:0, C19:0) | cytosol | - | cdsA | -
PGSA190 | Cdp diacylglycerol (C19:0, C19:0) + Glycerol 3-phosphate => H+ + CMP C9H12N3O8P + Phosphatidylglycerophosphate (dituberculostearoyl, C19:0) | cytosol | - | pgsA3 or pgsA2 | -
PGPP190 | H2O + Phosphatidylglycerophosphate (dituberculostearoyl, C19:0) => Phosphate + Phosphatidylglycerol (dimethylstearoyl, C19:0) | cytosol | - | - | -